Pathway: Biosynthesis of secondary metabolites - Proteus mirabilis BB2000 (part 1 of 3)
KEGG pathway pmib01110
Organism: Proteus mirabilis BB2000 (Prokaryotes > Bacteria > Enterobacteria > Proteus)
Projected from a reference pathway through KEGG orthologs, so not all of it need apply to this organism.
Class: Pathway map

## Heme biosynthesis, plants and bacteria, glutamate => heme (module M00121, complete in this genome)
1. L-Glutamate <=> L-Glutamyl-tRNA(Glu). tRNA(Glu) + L-Glutamate + ATP <=> L-Glutamyl-tRNA(Glu) + Diphosphate + AMP (R05578, EC 6.1.1.17). Catalysed by glutamyl-tRNA synthetase: gltX (BB2000_1932).
2. L-Glutamyl-tRNA(Glu) <=> (S)-4-Amino-5-oxopentanoate. L-Glutamyl-tRNA(Glu) + NADPH + H+ <=> (S)-4-Amino-5-oxopentanoate + tRNA(Glu) + NADP+ (R04109, EC 1.2.1.70). Catalysed by glutamyl-tRNA reductase: hemA (BB2000_1123).
3. (S)-4-Amino-5-oxopentanoate <=> 5-Aminolevulinate. 5-Aminolevulinate <=> (S)-4-Amino-5-oxopentanoate (R02272, EC 5.4.3.8). Catalysed by glutamate-1-semialdehyde 2,1-aminomutase: hemL (BB2000_0362).
4. 5-Aminolevulinate <=> Porphobilinogen. 2 5-Aminolevulinate <=> Porphobilinogen + 2 H2O (R00036, EC 4.2.1.24). Catalysed by porphobilinogen synthase: hemB (BB2000_1484).
5. Porphobilinogen <=> Hydroxymethylbilane. 4 Porphobilinogen + H2O <=> Hydroxymethylbilane + 4 Ammonia (R00084, EC 2.5.1.61). Catalysed by hydroxymethylbilane synthase: hemC (BB2000_3368).
6. Hydroxymethylbilane <=> Uroporphyrinogen III. Hydroxymethylbilane <=> Uroporphyrinogen III + H2O (R03165, EC 4.2.1.75). Catalysed by uroporphyrinogen-III synthase: hemD (BB2000_3367).
7. Uroporphyrinogen III <=> Coproporphyrinogen III. Uroporphyrinogen III <=> Coproporphyrinogen III + 4 CO2 (R03197, EC 4.1.1.37). Catalysed by uroporphyrinogen decarboxylase: hemE (BB2000_2785).
8. Coproporphyrinogen III <=> Protoporphyrinogen IX. Coproporphyrinogen III + Oxygen <=> Protoporphyrinogen IX + 2 CO2 + 2 H2O (R03220, EC 1.3.3.3). Catalysed by coproporphyrinogen III oxidase: hemF (BB2000_1955). Alternatively: Coproporphyrinogen III + 2 S-Adenosyl-L-methionine <=> Protoporphyrinogen IX + 2 CO2 + 2 L-Methionine + 2 5'-Deoxyadenosine (R06895, EC 1.3.98.3). Catalysed by oxygen-independent coproporphyrinogen III oxidase: hemN (BB2000_2895).
9. Protoporphyrinogen IX <=> Protoporphyrin. Protoporphyrinogen IX + 3 Quinone <=> Protoporphyrin + 3 Hydroquinone (R09489, EC 1.3.5.3). Catalysed by menaquinone-dependent protoporphyrinogen oxidase: hemG (BB2000_3556).
10. Protoporphyrin <=> Heme. Protoporphyrin + Fe2+ <=> Heme + 2 H+ (R00310, EC 4.98.1.1). Catalysed by protoporphyrin/coproporphyrin ferrochelatase: hemH (BB2000_2315).

## Valine/isoleucine biosynthesis, pyruvate => valine / 2-oxobutanoate => isoleucine (module M00019, complete in this genome)
1. Pyruvate <=> (S)-2-Acetolactate. (S)-2-Acetolactate + CO2 <=> 2 Pyruvate (R00226, EC 2.2.1.6). Catalysed by acetolactate synthase I/II/III large subunit: budB (BB2000_1095), ilvG (BB2000_3331), ilvB (BB2000_3523); acetolactate synthase I/III small subunit: ilvN (BB2000_3524); acetolactate synthase II small subunit: ilvM (BB2000_3332).
2. (S)-2-Acetolactate <=> 3-Hydroxy-3-methyl-2-oxobutanoic acid (R05071, EC 1.1.1.86). Catalysed by ketol-acid reductoisomerase: ilvC (BB2000_3338).
3. 3-Hydroxy-3-methyl-2-oxobutanoic acid <=> (R)-2,3-Dihydroxy-3-methylbutanoate. (R)-2,3-Dihydroxy-3-methylbutanoate + NADP+ <=> 3-Hydroxy-3-methyl-2-oxobutanoic acid + NADPH + H+ (R04440, EC 1.1.1.86). Catalysed by ketol-acid reductoisomerase: ilvC.
- Alternative to steps 2-3: (S)-2-Acetolactate => (R)-2,3-Dihydroxy-3-methylbutanoate. (R)-2,3-Dihydroxy-3-methylbutanoate + NADP+ <=> (S)-2-Acetolactate + NADPH + H+ (R04439, EC 1.1.1.86). Catalysed by ketol-acid reductoisomerase: ilvC.
4. (R)-2,3-Dihydroxy-3-methylbutanoate <=> 3-Methyl-2-oxobutanoic acid. (R)-2,3-Dihydroxy-3-methylbutanoate <=> 3-Methyl-2-oxobutanoic acid + H2O (R04441, EC 4.2.1.9). Catalysed by dihydroxy-acid dehydratase: ilvD (BB2000_3334).
5. 3-Methyl-2-oxobutanoic acid <=> L-Valine. L-Valine + 2-Oxoglutarate <=> 3-Methyl-2-oxobutanoic acid + L-Glutamate (R01214, EC 2.6.1.42). Catalysed by branched-chain amino acid aminotransferase: ilvE (BB2000_3333).
6. New starting compound: 2-Oxobutanoate <=> (S)-2-Aceto-2-hydroxybutanoate. Pyruvate + 2-Oxobutanoate <=> (S)-2-Aceto-2-hydroxybutanoate + CO2 (R08648, EC 2.2.1.6). Catalysed by acetolactate synthase I/II/III large subunit: budB, ilvG, ilvB; acetolactate synthase I/III small subunit: ilvN; acetolactate synthase II small subunit: ilvM.
7. (S)-2-Aceto-2-hydroxybutanoate <=> (R)-3-Hydroxy-3-methyl-2-oxopentanoate (R05069, EC 1.1.1.86). Catalysed by ketol-acid reductoisomerase: ilvC.
8. (R)-3-Hydroxy-3-methyl-2-oxopentanoate <=> (R)-2,3-Dihydroxy-3-methylpentanoate. (R)-2,3-Dihydroxy-3-methylpentanoate + NADP+ <=> (R)-3-Hydroxy-3-methyl-2-oxopentanoate + NADPH + H+ (R05068, EC 1.1.1.86). Catalysed by ketol-acid reductoisomerase: ilvC.
9. (R)-2,3-Dihydroxy-3-methylpentanoate <=> (S)-3-Methyl-2-oxopentanoic acid. (R)-2,3-Dihydroxy-3-methylpentanoate <=> (S)-3-Methyl-2-oxopentanoic acid + H2O (R05070, EC 4.2.1.9). Catalysed by dihydroxy-acid dehydratase: ilvD.
10. (S)-3-Methyl-2-oxopentanoic acid <=> L-Isoleucine. L-Isoleucine + 2-Oxoglutarate <=> (S)-3-Methyl-2-oxopentanoic acid + L-Glutamate (R02199, EC 2.6.1.42). Catalysed by branched-chain amino acid aminotransferase: ilvE.

## Histidine biosynthesis, PRPP => histidine (module M00026, complete in this genome)
1. 5-Phospho-alpha-D-ribose 1-diphosphate <=> 1-(5-Phospho-D-ribosyl)-ATP. 1-(5-Phospho-D-ribosyl)-ATP + Diphosphate <=> ATP + 5-Phospho-alpha-D-ribose 1-diphosphate (R01071, EC 2.4.2.17). Catalysed by ATP phosphoribosyltransferase: hisG (BB2000_0736).
2. 1-(5-Phospho-D-ribosyl)-ATP <=> Phosphoribosyl-AMP. 1-(5-Phospho-D-ribosyl)-ATP + H2O <=> Phosphoribosyl-AMP + Diphosphate (R04035, EC 3.6.1.31). Catalysed by phosphoribosyl-AMP cyclohydrolase / phosphoribosyl-ATP pyrophosphohydrolase: hisI (BB2000_0729).
3. Phosphoribosyl-AMP <=> 5-(5-Phospho-D-ribosylaminoformimino)-1-(5-phosphoribosyl)-imidazole-4-carboxamide. Phosphoribosyl-AMP + H2O <=> 5-(5-Phospho-D-ribosylaminoformimino)-1-(5-phosphoribosyl)-imidazole-4-carboxamide (R04037, EC 3.5.4.19). Catalysed by phosphoribosyl-AMP cyclohydrolase / phosphoribosyl-ATP pyrophosphohydrolase: hisI.
4. 5-(5-Phospho-D-ribosylaminoformimino)-1-(5-phosphoribosyl)-imidazole-4-carboxamide <=> N-(5'-Phospho-D-1'-ribulosylformimino)-5-amino-1-(5''-phospho-D-ribosyl)-4-imidazolecarboxamide (R04640, EC 5.3.1.16). Catalysed by phosphoribosylformimino-5-aminoimidazole carboxamide ribotide isomerase: hisA (BB2000_0731).
5. N-(5'-Phospho-D-1'-ribulosylformimino)-5-amino-1-(5''-phospho-D-ribosyl)-4-imidazolecarboxamide <=> D-erythro-1-(Imidazol-4-yl)glycerol 3-phosphate. N-(5'-Phospho-D-1'-ribulosylformimino)-5-amino-1-(5''-phospho-D-ribosyl)-4-imidazolecarboxamide + L-Glutamine <=> D-erythro-1-(Imidazol-4-yl)glycerol 3-phosphate + 1-(5'-Phosphoribosyl)-5-amino-4-imidazolecarboxamide + L-Glutamate (R04558, EC 4.3.2.10). Catalysed by imidazole glycerol-phosphate synthase subunit HisF: hisF (BB2000_0730); imidazole glycerol-phosphate synthase subunit HisH: hisH (BB2000_0732).
6. D-erythro-1-(Imidazol-4-yl)glycerol 3-phosphate <=> 3-(Imidazol-4-yl)-2-oxopropyl phosphate. D-erythro-1-(Imidazol-4-yl)glycerol 3-phosphate <=> 3-(Imidazol-4-yl)-2-oxopropyl phosphate + H2O (R03457, EC 4.2.1.19). Catalysed by imidazoleglycerol-phosphate dehydratase / histidinol-phosphatase: hisB (BB2000_0733).
7. 3-(Imidazol-4-yl)-2-oxopropyl phosphate <=> L-Histidinol phosphate. L-Histidinol phosphate + 2-Oxoglutarate <=> 3-(Imidazol-4-yl)-2-oxopropyl phosphate + L-Glutamate (R03243, EC 2.6.1.9). Catalysed by histidinol-phosphate aminotransferase: hisC (BB2000_0734), BB2000_1493.
8. L-Histidinol phosphate <=> L-Histidinol. L-Histidinol phosphate + H2O <=> L-Histidinol + Orthophosphate (R03013, EC 3.1.3.15). Catalysed by imidazoleglycerol-phosphate dehydratase / histidinol-phosphatase: hisB.
9. L-Histidinol <=> L-Histidinal. L-Histidinol + NAD+ <=> L-Histidinal + NADH + H+ (R03012, EC 1.1.1.23). Catalysed by histidinol dehydrogenase: hisD (BB2000_0735).
10. L-Histidinal <=> L-Histidine. L-Histidinal + H2O + NAD+ <=> L-Histidine + NADH + H+ (R01163, EC 1.1.1.23). Catalysed by histidinol dehydrogenase: hisD.

## Riboflavin biosynthesis, plants and bacteria, GTP => riboflavin/FMN/FAD (module M00125, complete in this genome)
1. GTP <=> 2,5-Diamino-6-(5-phospho-D-ribosylamino)pyrimidin-4(3H)-one. GTP + 4 H2O <=> Formate + 2,5-Diamino-6-(5-phospho-D-ribosylamino)pyrimidin-4(3H)-one + 2 Orthophosphate (R00425, EC 3.5.4.25). Catalysed by GTP cyclohydrolase II: ribA (BB2000_1337).
2. 2,5-Diamino-6-(5-phospho-D-ribosylamino)pyrimidin-4(3H)-one <=> 5-Amino-6-(5'-phosphoribosylamino)uracil. 2,5-Diamino-6-(5-phospho-D-ribosylamino)pyrimidin-4(3H)-one + H2O <=> 5-Amino-6-(5'-phosphoribosylamino)uracil + Ammonia (R03459, EC 3.5.4.26). Catalysed by diaminohydroxyphosphoribosylaminopyrimidine deaminase / 5-amino-6-(5-phosphoribosylamino)uracil reductase: ribD (BB2000_0239).
3. 5-Amino-6-(5'-phosphoribosylamino)uracil <=> 5-Amino-6-(5'-phospho-D-ribitylamino)uracil. 5-Amino-6-(5'-phospho-D-ribitylamino)uracil + NADP+ <=> 5-Amino-6-(5'-phosphoribosylamino)uracil + NADPH + H+ (R03458, EC 1.1.1.193). Catalysed by diaminohydroxyphosphoribosylaminopyrimidine deaminase / 5-amino-6-(5-phosphoribosylamino)uracil reductase: ribD.
4. 5-Amino-6-(5'-phospho-D-ribitylamino)uracil <=> 5-Amino-6-(1-D-ribitylamino)uracil. 5-Amino-6-(5'-phospho-D-ribitylamino)uracil + H2O <=> 5-Amino-6-(1-D-ribitylamino)uracil + Orthophosphate (R07280, EC 3.1.3.104). Catalysed by FMN hydrolase / 5-amino-6-(5-phospho-D-ribitylamino)uracil phosphatase: BB2000_3375.
5. New starting compound: D-Ribulose 5-phosphate <=> L-3,4-Dihydroxybutan-2-one 4-phosphate. D-Ribulose 5-phosphate <=> L-3,4-Dihydroxybutan-2-one 4-phosphate + Formate (R07281, EC 4.1.99.12). Catalysed by 3,4-dihydroxy 2-butanone 4-phosphate synthase: ribB (BB2000_2491).
6. 5-Amino-6-(1-D-ribitylamino)uracil + L-3,4-Dihydroxybutan-2-one 4-phosphate <=> 6,7-Dimethyl-8-(D-ribityl)lumazine. 5-Amino-6-(1-D-ribitylamino)uracil + L-3,4-Dihydroxybutan-2-one 4-phosphate <=> 6,7-Dimethyl-8-(D-ribityl)lumazine + 2 H2O + Orthophosphate (R04457, EC 2.5.1.78). Catalysed by 6,7-dimethyl-8-ribityllumazine synthase: ribH (BB2000_0240).
7. 6,7-Dimethyl-8-(D-ribityl)lumazine <=> Riboflavin. 2 6,7-Dimethyl-8-(D-ribityl)lumazine <=> Riboflavin + 5-Amino-6-(1-D-ribitylamino)uracil (R00066, EC 2.5.1.9). Catalysed by riboflavin synthase: ribE (BB2000_1427).
8. Riboflavin <=> FMN. ATP + Riboflavin <=> ADP + FMN (R00549, EC 2.7.1.26). Catalysed by riboflavin kinase / FMN adenylyltransferase: ribF (BB2000_0179).
9. FMN <=> FAD. ATP + FMN <=> Diphosphate + FAD (R00161, EC 2.7.7.2). Catalysed by riboflavin kinase / FMN adenylyltransferase: ribF.

## Menaquinone biosynthesis, chorismate (+ polyprenyl-PP) => menaquinol (module M00116, complete in this genome)
1. Chorismate <=> Isochorismate (R01717, EC 5.4.4.2). Catalysed by menaquinone-specific isochorismate synthase: menF (BB2000_1854).
2. Isochorismate <=> 2-Succinyl-5-enolpyruvyl-6-hydroxy-3-cyclohexene-1-carboxylate. Isochorismate + 2-Oxoglutarate <=> 2-Succinyl-5-enolpyruvyl-6-hydroxy-3-cyclohexene-1-carboxylate + CO2 (R08165, EC 2.2.1.9). Catalysed by 2-succinyl-5-enolpyruvyl-6-hydroxy-3-cyclohexene-1-carboxylate synthase: menD (BB2000_1853).
3. 2-Succinyl-5-enolpyruvyl-6-hydroxy-3-cyclohexene-1-carboxylate <=> (1R,6R)-6-Hydroxy-2-succinylcyclohexa-2,4-diene-1-carboxylate. 2-Succinyl-5-enolpyruvyl-6-hydroxy-3-cyclohexene-1-carboxylate <=> (1R,6R)-6-Hydroxy-2-succinylcyclohexa-2,4-diene-1-carboxylate + Pyruvate (R08166, EC 4.2.99.20). Catalysed by 2-succinyl-6-hydroxy-2,4-cyclohexadiene-1-carboxylate synthase: yfbB (BB2000_1852).
4. (1R,6R)-6-Hydroxy-2-succinylcyclohexa-2,4-diene-1-carboxylate <=> 2-Succinylbenzoate. 2-Succinylbenzoate + H2O <=> (1R,6R)-6-Hydroxy-2-succinylcyclohexa-2,4-diene-1-carboxylate (R04031, EC 4.2.1.113). Catalysed by o-succinylbenzoate synthase: menC (BB2000_1850).
5. 2-Succinylbenzoate <=> 2-Succinylbenzoyl-CoA. ATP + 2-Succinylbenzoate + CoA <=> AMP + Diphosphate + 2-Succinylbenzoyl-CoA (R04030, EC 6.2.1.26). Catalysed by o-succinylbenzoate---CoA ligase: menE (BB2000_1849).
6. 2-Succinylbenzoyl-CoA <=> 1,4-Dihydroxy-2-naphthoyl-CoA. 2-Succinylbenzoyl-CoA <=> 1,4-Dihydroxy-2-naphthoyl-CoA + H2O (R07263, EC 4.1.3.36). Catalysed by naphthoate synthase: menB (BB2000_1851).
7. 1,4-Dihydroxy-2-naphthoyl-CoA <=> 1,4-Dihydroxy-2-naphthoate. 1,4-Dihydroxy-2-naphthoyl-CoA + H2O <=> 1,4-Dihydroxy-2-naphthoate + CoA (R07262, EC 3.1.2.28). Catalysed by 1,4-dihydroxy-2-naphthoyl-CoA hydrolase: BB2000_1446.
8. 1,4-Dihydroxy-2-naphthoate + all-trans-Polyprenyl diphosphate <=> Demethylmenaquinol. all-trans-Polyprenyl diphosphate + 1,4-Dihydroxy-2-naphthoate <=> Demethylmenaquinol + Diphosphate + CO2 (R10757, EC 2.5.1.74). Catalysed by 1,4-dihydroxy-2-naphthoate polyprenyltransferase: menA (BB2000_3233).
9. Demethylmenaquinol <=> Menaquinol. Demethylmenaquinol + S-Adenosyl-L-methionine <=> Menaquinol + S-Adenosyl-L-homocysteine (R09736, EC 2.1.1.163). Catalysed by demethylmenaquinone methyltransferase / 2-methoxy-6-polyprenyl-1,4-benzoquinol methylase: ubiE (BB2000_3541).

## Ubiquinone biosynthesis, prokaryotes, chorismate (+ polyprenyl-PP) => ubiquinol (module M00117, complete in this genome)
1. Chorismate <=> 4-Hydroxybenzoate. 4-Hydroxybenzoate + Pyruvate <=> Chorismate (R01302, EC 4.1.3.40). Catalysed by chorismate lyase: ubiC (BB2000_2758).
2. 4-Hydroxybenzoate + all-trans-Polyprenyl diphosphate <=> 4-Hydroxy-3-polyprenylbenzoate. all-trans-Polyprenyl diphosphate + 4-Hydroxybenzoate <=> 4-Hydroxy-3-polyprenylbenzoate + Diphosphate (R05000, EC 2.5.1.39). Catalysed by 4-hydroxybenzoate polyprenyltransferase: ubiA (BB2000_2757).
3. 4-Hydroxy-3-polyprenylbenzoate <=> 2-Polyprenylphenol. 2-Polyprenylphenol + CO2 <=> 4-Hydroxy-3-polyprenylbenzoate (R04985, EC 4.1.1.98). Catalysed by 4-hydroxy-3-polyprenylbenzoate decarboxylase: ubiD (BB2000_3549); flavin prenyltransferase: ubiX (BB2000_1889).
4. 2-Polyprenylphenol <=> 2-Polyprenyl-6-hydroxyphenol. 2-Polyprenylphenol + NADPH + H+ + Oxygen <=> 2-Polyprenyl-6-hydroxyphenol + NADP+ + H2O (R08768, EC 1.14.13.240). Catalysed by 2-polyprenylphenol 6-hydroxylase: BB2000_2094.
5. 2-Polyprenyl-6-hydroxyphenol <=> 2-Polyprenyl-6-methoxyphenol. 2-Polyprenyl-6-hydroxyphenol + S-Adenosyl-L-methionine <=> 2-Polyprenyl-6-methoxyphenol + S-Adenosyl-L-homocysteine (R08769, EC 2.1.1.222). Catalysed by 2-polyprenyl-6-hydroxyphenyl methylase / 3-demethylubiquinone-9 3-methyltransferase: ubiG (BB2000_1840).
6. 2-Polyprenyl-6-methoxyphenol <=> 2-Methoxy-6-all-trans-polyprenyl-1,4-benzoquinol. 2-Polyprenyl-6-methoxyphenol + Oxygen <=> 2-Methoxy-6-all-trans-polyprenyl-1,4-benzoquinol + H2O (R12658, EC 1.14.13.-). Catalysed by 2-octaprenyl-6-methoxyphenol hydroxylase: ubiH (BB2000_2095).
7. 2-Methoxy-6-all-trans-polyprenyl-1,4-benzoquinol <=> 5-Methoxy-2-methyl-3-(all-trans-polyprenyl)benzene-1,4-diol. S-Adenosyl-L-methionine + 2-Methoxy-6-all-trans-polyprenyl-1,4-benzoquinol <=> S-Adenosyl-L-homocysteine + 5-Methoxy-2-methyl-3-(all-trans-polyprenyl)benzene-1,4-diol (R09737, EC 2.1.1.201). Catalysed by demethylmenaquinone methyltransferase / 2-methoxy-6-polyprenyl-1,4-benzoquinol methylase: ubiE.
8. 5-Methoxy-2-methyl-3-(all-trans-polyprenyl)benzene-1,4-diol <=> 3-Demethylubiquinol. 5-Methoxy-2-methyl-3-(all-trans-polyprenyl)benzene-1,4-diol + Reduced acceptor + Oxygen <=> 3-Demethylubiquinol + Acceptor + H2O (R12067, EC 1.14.99.60). Catalysed by 3-demethoxyubiquinol 3-hydroxylase: ubiF (BB2000_0594).
9. 3-Demethylubiquinol <=> Ubiquinol. S-Adenosyl-L-methionine + 3-Demethylubiquinol <=> S-Adenosyl-L-homocysteine + Ubiquinol (R12657, EC 2.1.1.64). Catalysed by 2-polyprenyl-6-hydroxyphenyl methylase / 3-demethylubiquinone-9 3-methyltransferase: ubiG.

## C5 isoprenoid biosynthesis, non-mevalonate pathway (module M00096, complete in this genome)
1. D-Glyceraldehyde 3-phosphate + Pyruvate <=> 1-Deoxy-D-xylulose 5-phosphate. Pyruvate + D-Glyceraldehyde 3-phosphate <=> 1-Deoxy-D-xylulose 5-phosphate + CO2 (R05636, EC 2.2.1.7). Catalysed by 1-deoxy-D-xylulose-5-phosphate synthase: dxs (BB2000_0253).
2. 1-Deoxy-D-xylulose 5-phosphate <=> 2-C-Methyl-D-erythritol 4-phosphate. 2-C-Methyl-D-erythritol 4-phosphate + NADP+ <=> 1-Deoxy-D-xylulose 5-phosphate + NADPH + H+ (R05688, EC 1.1.1.267). Catalysed by 1-deoxy-D-xylulose-5-phosphate reductoisomerase: dxr (BB2000_2418).
3. 2-C-Methyl-D-erythritol 4-phosphate <=> 4-(Cytidine 5'-diphospho)-2-C-methyl-D-erythritol. 2-C-Methyl-D-erythritol 4-phosphate + CTP <=> 4-(Cytidine 5'-diphospho)-2-C-methyl-D-erythritol + Diphosphate (R05633, EC 2.7.7.60). Catalysed by 2-C-methyl-D-erythritol 4-phosphate cytidylyltransferase: ispD (BB2000_2373).
4. 4-(Cytidine 5'-diphospho)-2-C-methyl-D-erythritol <=> 2-Phospho-4-(cytidine 5'-diphospho)-2-C-methyl-D-erythritol. 4-(Cytidine 5'-diphospho)-2-C-methyl-D-erythritol + ATP <=> 2-Phospho-4-(cytidine 5'-diphospho)-2-C-methyl-D-erythritol + ADP (R05634, EC 2.7.1.148). Catalysed by 4-diphosphocytidyl-2-C-methyl-D-erythritol kinase: ipk (BB2000_1121).
5. 2-Phospho-4-(cytidine 5'-diphospho)-2-C-methyl-D-erythritol <=> 2-C-Methyl-D-erythritol 2,4-cyclodiphosphate. 2-Phospho-4-(cytidine 5'-diphospho)-2-C-methyl-D-erythritol <=> 2-C-Methyl-D-erythritol 2,4-cyclodiphosphate + CMP (R05637, EC 4.6.1.12). Catalysed by 2-C-methyl-D-erythritol 2,4-cyclodiphosphate synthase: ispF (BB2000_2372).
6. 2-C-Methyl-D-erythritol 2,4-cyclodiphosphate <=> 1-Hydroxy-2-methyl-2-butenyl 4-diphosphate. 2-C-Methyl-D-erythritol 2,4-cyclodiphosphate + 2 Reduced ferredoxin <=> 1-Hydroxy-2-methyl-2-butenyl 4-diphosphate + H2O + 2 Oxidized ferredoxin (R08689, EC 1.17.7.1). Catalysed by (E)-4-hydroxy-3-methylbut-2-enyl-diphosphate synthase: ispG (BB2000_1961). Alternatively: 1-Hydroxy-2-methyl-2-butenyl 4-diphosphate + H2O + Oxidized flavodoxin <=> 2-C-Methyl-D-erythritol 2,4-cyclodiphosphate + Reduced flavodoxin (R10859, EC 1.17.7.3). Catalysed by (E)-4-hydroxy-3-methylbut-2-enyl-diphosphate synthase: ispG.
7. 1-Hydroxy-2-methyl-2-butenyl 4-diphosphate <=> Isopentenyl diphosphate. 1-Hydroxy-2-methyl-2-butenyl 4-diphosphate + 2 Reduced ferredoxin + 2 H+ <=> Isopentenyl diphosphate + 2 Oxidized ferredoxin + H2O (R05884, EC 1.17.7.4). Catalysed by 4-hydroxy-3-methylbut-2-en-1-yl diphosphate reductase: ispH (BB2000_0183).
8. Isopentenyl diphosphate <=> Dimethylallyl diphosphate (R01123, EC 5.3.3.2). Catalysed by isopentenyl-diphosphate Delta-isomerase: BB2000_2773.

## Siroheme biosynthesis, glutamyl-tRNA => siroheme (module M00846, complete in this genome)
1. L-Glutamyl-tRNA(Glu) <=> (S)-4-Amino-5-oxopentanoate. Reaction R04109 (hemA), as in step 2 of module M00121.
2. (S)-4-Amino-5-oxopentanoate <=> 5-Aminolevulinate. Reaction R02272 (hemL), as in step 3 of module M00121.
3. 5-Aminolevulinate <=> Porphobilinogen. Reaction R00036 (hemB), as in step 4 of module M00121.
4. Porphobilinogen <=> Hydroxymethylbilane. Reaction R00084 (hemC), as in step 5 of module M00121.
5. Hydroxymethylbilane <=> Uroporphyrinogen III. Reaction R03165 (hemD), as in step 6 of module M00121.
6. Uroporphyrinogen III <=> Precorrin 2. 2 S-Adenosyl-L-methionine + Uroporphyrinogen III <=> 2 S-Adenosyl-L-homocysteine + Precorrin 2 (R03194, EC 2.1.1.107). Catalysed by uroporphyrin-III C-methyltransferase / precorrin-2 dehydrogenase / sirohydrochlorin ferrochelatase: cysG (BB2000_1508), cysG (BB2000_2379); uroporphyrin-III C-methyltransferase: hemX (BB2000_3366).
7. Precorrin 2 <=> Sirohydrochlorin. Precorrin 2 + NAD+ <=> Sirohydrochlorin + NADH + H+ (R03947, EC 1.3.1.76). Catalysed by uroporphyrin-III C-methyltransferase / precorrin-2 dehydrogenase / sirohydrochlorin ferrochelatase: cysG.
8. Sirohydrochlorin <=> Siroheme. Siroheme + 2 H+ <=> Fe2+ + Sirohydrochlorin (R02864, EC 4.99.1.4). Catalysed by uroporphyrin-III C-methyltransferase / precorrin-2 dehydrogenase / sirohydrochlorin ferrochelatase: cysG.

## Ubiquinone biosynthesis, O2-independent, prokaryotes, chorismate (+ polyprenyl-PP) => ubiquinol (module M00989, complete in this genome)
1. Chorismate <=> 4-Hydroxybenzoate. Reaction R01302 (ubiC), as in step 1 of module M00117.
2. 4-Hydroxybenzoate + all-trans-Polyprenyl diphosphate <=> 4-Hydroxy-3-polyprenylbenzoate. Reaction R05000 (ubiA), as in step 2 of module M00117.
3. 4-Hydroxy-3-polyprenylbenzoate <=> 2-Polyprenylphenol. Reaction R04985 (ubiD, ubiX), as in step 3 of module M00117.
4. 2-Polyprenylphenol <=> 2-Polyprenyl-6-hydroxyphenol. 2-Polyprenylphenol + Prephenate + Acceptor <=> 2-Polyprenyl-6-hydroxyphenol + Phenylpyruvate + CO2 + Reduced acceptor (R13439, EC 1.97.1.15). Catalysed by 2-(all-trans-polyprenyl)phenol 6-hydroxylase (prephenate) UbiU: BB2000_3483; 2-(all-trans-polyprenyl)phenol 6-hydroxylase (prephenate) UbiV: BB2000_3482.
5. 2-Polyprenyl-6-hydroxyphenol <=> 2-Polyprenyl-6-methoxyphenol. Reaction R08769 (ubiG), as in step 5 of module M00117.
6. 2-Polyprenyl-6-methoxyphenol <=> 2-Methoxy-6-all-trans-polyprenyl-1,4-benzoquinol. 2-Polyprenyl-6-methoxyphenol + Prephenate + Acceptor <=> 2-Methoxy-6-all-trans-polyprenyl-1,4-benzoquinol + Phenylpyruvate + CO2 + Reduced acceptor (R13440, EC 1.97.1.15). Catalysed by 2-(all-trans-polyprenyl)phenol 6-hydroxylase (prephenate) UbiU: BB2000_3483; 2-(all-trans-polyprenyl)phenol 6-hydroxylase (prephenate) UbiV: BB2000_3482.
7. 2-Methoxy-6-all-trans-polyprenyl-1,4-benzoquinol <=> 5-Methoxy-2-methyl-3-(all-trans-polyprenyl)benzene-1,4-diol. Reaction R09737 (ubiE), as in step 7 of module M00117.
8. 5-Methoxy-2-methyl-3-(all-trans-polyprenyl)benzene-1,4-diol <=> 3-Demethylubiquinol. 5-Methoxy-2-methyl-3-(all-trans-polyprenyl)benzene-1,4-diol + Prephenate + Acceptor <=> 3-Demethylubiquinol + Phenylpyruvate + CO2 + Reduced acceptor (R13441, EC 1.97.1.15). Catalysed by 2-(all-trans-polyprenyl)phenol 6-hydroxylase (prephenate) UbiU: BB2000_3483; 2-(all-trans-polyprenyl)phenol 6-hydroxylase (prephenate) UbiV: BB2000_3482.
9. 3-Demethylubiquinol <=> Ubiquinol. Reaction R12657 (ubiG), as in step 9 of module M00117.

## Shikimate pathway, phosphoenolpyruvate + erythrose-4P => chorismate (module M00022, complete in this genome)
1. Phosphoenolpyruvate + D-Erythrose 4-phosphate <=> 2-Dehydro-3-deoxy-D-arabino-heptonate 7-phosphate. Phosphoenolpyruvate + D-Erythrose 4-phosphate + H2O <=> 2-Dehydro-3-deoxy-D-arabino-heptonate 7-phosphate + Orthophosphate (R01826, EC 2.5.1.54). Catalysed by 3-deoxy-7-phosphoheptulonate synthase: aroF (BB2000_0526), aroG (BB2000_0658), aroH (BB2000_1452), aroH (BB2000_2504).
2. 2-Dehydro-3-deoxy-D-arabino-heptonate 7-phosphate <=> 3-Dehydroquinate. 2-Dehydro-3-deoxy-D-arabino-heptonate 7-phosphate <=> 3-Dehydroquinate + Orthophosphate (R03083, EC 4.2.3.4). Catalysed by 3-dehydroquinate synthase: aroB (BB2000_3043).
3. 3-Dehydroquinate <=> 3-Dehydroshikimate. 3-Dehydroquinate <=> 3-Dehydroshikimate + H2O (R03084, EC 4.2.1.10). Catalysed by 3-dehydroquinate dehydratase II: aroQ (BB2000_0072).
4. 3-Dehydroshikimate <=> Shikimate. Shikimate + NADP+ <=> 3-Dehydroshikimate + NADPH + H+ (R02413, EC 1.1.1.25). Catalysed by shikimate dehydrogenase: aroE (BB2000_3318).
5. Shikimate <=> Shikimate 3-phosphate. ATP + Shikimate <=> ADP + Shikimate 3-phosphate (R02412, EC 2.7.1.71). Catalysed by shikimate kinase: aroL (BB2000_0502), aroK (BB2000_3042).
6. Shikimate 3-phosphate <=> 5-O-(1-Carboxyvinyl)-3-phosphoshikimate. Phosphoenolpyruvate + Shikimate 3-phosphate <=> Orthophosphate + 5-O-(1-Carboxyvinyl)-3-phosphoshikimate (R03460, EC 2.5.1.19). Catalysed by 3-phosphoshikimate 1-carboxyvinyltransferase: aroA (BB2000_0784).
7. 5-O-(1-Carboxyvinyl)-3-phosphoshikimate <=> Chorismate. 5-O-(1-Carboxyvinyl)-3-phosphoshikimate <=> Chorismate + Orthophosphate (R01714, EC 4.2.3.5). Catalysed by chorismate synthase: aroC (BB2000_1908).

## Tryptophan biosynthesis, chorismate => tryptophan (module M00023, complete in this genome)
1. Chorismate <=> Anthranilate. Chorismate + Ammonia <=> Anthranilate + Pyruvate + H2O (R00985, EC 4.1.3.27). Catalysed by anthranilate synthase component I: trpE (BB2000_1363); anthranilate synthase component II: trpD (BB2000_1364). Alternatively: Chorismate + L-Glutamine <=> Anthranilate + Pyruvate + L-Glutamate (R00986, EC 4.1.3.27). Catalysed by anthranilate synthase component I: trpE; anthranilate synthase component II: trpD.
2. Anthranilate <=> N-(5-Phospho-D-ribosyl)anthranilate. N-(5-Phospho-D-ribosyl)anthranilate + Diphosphate <=> Anthranilate + 5-Phospho-alpha-D-ribose 1-diphosphate (R01073, EC 2.4.2.18). Catalysed by anthranilate phosphoribosyltransferase: trpD (BB2000_1365).
3. N-(5-Phospho-D-ribosyl)anthranilate <=> 1-(2-Carboxyphenylamino)-1-deoxy-D-ribulose 5-phosphate (R03509, EC 5.3.1.24). Catalysed by indole-3-glycerol phosphate synthase / phosphoribosylanthranilate isomerase: trpC (BB2000_1366).
4. 1-(2-Carboxyphenylamino)-1-deoxy-D-ribulose 5-phosphate <=> Indoleglycerol phosphate. 1-(2-Carboxyphenylamino)-1-deoxy-D-ribulose 5-phosphate <=> Indoleglycerol phosphate + CO2 + H2O (R03508, EC 4.1.1.48). Catalysed by indole-3-glycerol phosphate synthase / phosphoribosylanthranilate isomerase: trpC.
5. Indoleglycerol phosphate <=> L-Tryptophan. L-Serine + Indoleglycerol phosphate <=> L-Tryptophan + D-Glyceraldehyde 3-phosphate + H2O (R02722, EC 4.2.1.20). Catalysed by tryptophan synthase alpha chain: trpA (BB2000_1368); tryptophan synthase beta chain: trpB (BB2000_1367).

## Glyoxylate cycle (module M00012, complete in this genome)
1. Acetyl-CoA + Oxaloacetate <=> Citrate. Citrate + CoA <=> Acetyl-CoA + H2O + Oxaloacetate (R00351, EC 2.3.3.1). Catalysed by citrate synthase: gltA (BB2000_0631).
2. Citrate <=> cis-Aconitate. Citrate <=> cis-Aconitate + H2O (R01325, EC 4.2.1.3). Catalysed by aconitate hydratase: acnA (BB2000_1340); aconitate hydratase 2 / 2-methylisocitrate dehydratase: acnB (BB2000_2112).
3. cis-Aconitate <=> Isocitrate. Isocitrate <=> cis-Aconitate + H2O (R01900, EC 4.2.1.3). Catalysed by aconitate hydratase: acnA; aconitate hydratase 2 / 2-methylisocitrate dehydratase: acnB.
4. Isocitrate <=> Glyoxylate. Isocitrate <=> Succinate + Glyoxylate (R00479, EC 4.1.3.1). Catalysed by isocitrate/methylisocitrate lyase: aceA (BB2000_2768).
5. Acetyl-CoA + Glyoxylate <=> (S)-Malate. (S)-Malate + CoA <=> Acetyl-CoA + H2O + Glyoxylate (R00472, EC 2.3.3.9). Catalysed by malate synthase: aceB (BB2000_2769).
